One subsystem of AGORA2 Streptococcus oralis SK10, a genome-scale metabolic model of Streptococcus oralis SK10, version 2.01: 4 reactions and 8 genes.

1. CDP-3,6-dideoxy-D-glucose 2-epimerase
   CDP-3,6-dideoxy-D-glucose <-> CDP-3,6-dideoxy-D-mannose  (cytosol)
   Genes: WP_000734445.1 or HMPREF1113_RS06425

2. Glucose-1-Phosphate Thymidylyltransferase, EC 2.7.7.24
   dTTP + D-Glucose 1-phosphate + H+ -> dTDP-glucose(2-) + Diphosphate  (cytosol)
   Genes: WP_000676121.1 or HMPREF1113_RS03920

3. DTDPglucose 4, 6-Dehydratase, EC 4.2.1.46
   dTDP-glucose(2-) -> dTDP-4-dehydro-6-deoxy-alpha-D-glucose(2-) + H2O  (cytosol)
   Genes: HMPREF1113_RS03910 or WP_000141514.1

4. ATP:D-ribose-5-phosphate 1-phosphotransferase
   ATP + alpha-D-Ribose 5-phosphate <-> ADP + H+ + D-Ribose 1,5-bisphosphate  (cytosol)
   Genes: WP_000068122.1 or HMPREF1113_RS05760

Genes: WP_000734445.1, HMPREF1113_RS06425, WP_000676121.1, HMPREF1113_RS03920, WP_000068122.1, HMPREF1113_RS05760, HMPREF1113_RS03910, WP_000141514.1

Subsystem: Nucleotide sugar metabolism